A KEGG organism pathway
Organism: Enterobacter sp. DSM 30060 (Prokaryotes > Bacteria > Enterobacteria > Enterobacter) (part 1 of 3)
Derived from the reference map by orthology, which does not show that the pathway is active here.

Reaction sequence 1:
1. L-Glutamate <=> L-Glutamyl-tRNA(Glu). tRNA(Glu) + L-Glutamate + ATP <=> L-Glutamyl-tRNA(Glu) + Diphosphate + AMP (R05578, EC 6.1.1.17). Catalysed by glutamyl-tRNA synthetase: gltX (HWQ15_01310).
2. L-Glutamyl-tRNA(Glu) <=> (S)-4-Amino-5-oxopentanoate. L-Glutamyl-tRNA(Glu) + NADPH + H+ <=> (S)-4-Amino-5-oxopentanoate + tRNA(Glu) + NADP+ (R04109, EC 1.2.1.70). Catalysed by glutamyl-tRNA reductase: hemA (HWQ15_21230).
3. (S)-4-Amino-5-oxopentanoate <=> 5-Aminolevulinate. 5-Aminolevulinate <=> (S)-4-Amino-5-oxopentanoate (R02272, EC 5.4.3.8). Catalysed by glutamate-1-semialdehyde 2,1-aminomutase: hemL (HWQ15_12415).
4. 5-Aminolevulinate <=> Porphobilinogen. 2 5-Aminolevulinate <=> Porphobilinogen + 2 H2O (R00036, EC 4.2.1.24). Catalysed by porphobilinogen synthase: hemB (HWQ15_13125).
5. Porphobilinogen <=> Hydroxymethylbilane. 4 Porphobilinogen + H2O <=> Hydroxymethylbilane + 4 Ammonia (R00084, EC 2.5.1.61). Catalysed by hydroxymethylbilane synthase: hemC (HWQ15_09240).
6. Hydroxymethylbilane <=> Uroporphyrinogen III. Hydroxymethylbilane <=> Uroporphyrinogen III + H2O (R03165, EC 4.2.1.75). Catalysed by uroporphyrinogen-III synthase: hemD (HWQ15_09235).
7. Uroporphyrinogen III <=> Coproporphyrinogen III. Uroporphyrinogen III <=> Coproporphyrinogen III + 4 CO2 (R03197, EC 4.1.1.37). Catalysed by uroporphyrinogen decarboxylase: hemE (HWQ15_09645).
8. Coproporphyrinogen III <=> Protoporphyrinogen IX. Coproporphyrinogen III + Oxygen <=> Protoporphyrinogen IX + 2 CO2 + 2 H2O (R03220, EC 1.3.3.3). Catalysed by coproporphyrinogen III oxidase: hemF (HWQ15_01445). Alternatively: Coproporphyrinogen III + 2 S-Adenosyl-L-methionine <=> Protoporphyrinogen IX + 2 CO2 + 2 L-Methionine + 2 5'-Deoxyadenosine (R06895, EC 1.3.98.3). Catalysed by oxygen-independent coproporphyrinogen III oxidase: hemN (HWQ15_07890).
9. Protoporphyrinogen IX <=> Protoporphyrin. Protoporphyrinogen IX + 3 Quinone <=> Protoporphyrin + 3 Hydroquinone (R09489, EC 1.3.5.3). Catalysed by menaquinone-dependent protoporphyrinogen oxidase: hemG (HWQ15_07100).
10. Protoporphyrin <=> Heme. Protoporphyrin + Fe2+ <=> Heme + 2 H+ (R00310, EC 4.98.1.1). Catalysed by protoporphyrin/coproporphyrin ferrochelatase: hemH (HWQ15_13735).

Reaction sequence 2:
1. Pyruvate <=> (S)-2-Acetolactate. (S)-2-Acetolactate + CO2 <=> 2 Pyruvate (R00226, EC 2.2.1.6). Catalysed by acetolactate synthase I/II/III large subunit: HWQ15_04015, HWQ15_07380, ilvB (HWQ15_08345), ilvI (HWQ15_12030), alsS (HWQ15_14160); acetolactate synthase I/III small subunit: ilvN (HWQ15_08350), ilvN (HWQ15_12035); acetolactate synthase II small subunit: ilvM (HWQ15_07375).
2. (S)-2-Acetolactate <=> 3-Hydroxy-3-methyl-2-oxobutanoic acid (R05071, EC 1.1.1.86). Catalysed by ketol-acid reductoisomerase: ilvC (HWQ15_07350).
3. 3-Hydroxy-3-methyl-2-oxobutanoic acid <=> (R)-2,3-Dihydroxy-3-methylbutanoate. (R)-2,3-Dihydroxy-3-methylbutanoate + NADP+ <=> 3-Hydroxy-3-methyl-2-oxobutanoic acid + NADPH + H+ (R04440, EC 1.1.1.86). Catalysed by ketol-acid reductoisomerase: ilvC.
Alternative to steps 2-3: (S)-2-Acetolactate => (R)-2,3-Dihydroxy-3-methylbutanoate. (R)-2,3-Dihydroxy-3-methylbutanoate + NADP+ <=> (S)-2-Acetolactate + NADPH + H+ (R04439, EC 1.1.1.86). Catalysed by ketol-acid reductoisomerase: ilvC.
4. (R)-2,3-Dihydroxy-3-methylbutanoate <=> 3-Methyl-2-oxobutanoic acid. (R)-2,3-Dihydroxy-3-methylbutanoate <=> 3-Methyl-2-oxobutanoic acid + H2O (R04441, EC 4.2.1.9). Catalysed by dihydroxy-acid dehydratase: ilvD (HWQ15_07365).
5. 3-Methyl-2-oxobutanoic acid <=> L-Valine. L-Valine + 2-Oxoglutarate <=> 3-Methyl-2-oxobutanoic acid + L-Glutamate (R01214, EC 2.6.1.42). Catalysed by branched-chain amino acid aminotransferase: ilvE (HWQ15_07370).
6. New starting compound: 2-Oxobutanoate <=> (S)-2-Aceto-2-hydroxybutanoate. Pyruvate + 2-Oxobutanoate <=> (S)-2-Aceto-2-hydroxybutanoate + CO2 (R08648, EC 2.2.1.6). Catalysed by acetolactate synthase I/II/III large subunit: HWQ15_04015, HWQ15_07380, ilvB, ilvI, alsS; acetolactate synthase I/III small subunit: ilvN; acetolactate synthase II small subunit: ilvM.
7. (S)-2-Aceto-2-hydroxybutanoate <=> (R)-3-Hydroxy-3-methyl-2-oxopentanoate (R05069, EC 1.1.1.86). Catalysed by ketol-acid reductoisomerase: ilvC.
8. (R)-3-Hydroxy-3-methyl-2-oxopentanoate <=> (R)-2,3-Dihydroxy-3-methylpentanoate. (R)-2,3-Dihydroxy-3-methylpentanoate + NADP+ <=> (R)-3-Hydroxy-3-methyl-2-oxopentanoate + NADPH + H+ (R05068, EC 1.1.1.86). Catalysed by ketol-acid reductoisomerase: ilvC.
9. (R)-2,3-Dihydroxy-3-methylpentanoate <=> (S)-3-Methyl-2-oxopentanoic acid. (R)-2,3-Dihydroxy-3-methylpentanoate <=> (S)-3-Methyl-2-oxopentanoic acid + H2O (R05070, EC 4.2.1.9). Catalysed by dihydroxy-acid dehydratase: ilvD.
10. (S)-3-Methyl-2-oxopentanoic acid <=> L-Isoleucine. L-Isoleucine + 2-Oxoglutarate <=> (S)-3-Methyl-2-oxopentanoic acid + L-Glutamate (R02199, EC 2.6.1.42). Catalysed by branched-chain amino acid aminotransferase: ilvE.

Reaction sequence 3:
1. 5-Phospho-alpha-D-ribose 1-diphosphate <=> 1-(5-Phospho-D-ribosyl)-ATP. 1-(5-Phospho-D-ribosyl)-ATP + Diphosphate <=> ATP + 5-Phospho-alpha-D-ribose 1-diphosphate (R01071, EC 2.4.2.17). Catalysed by ATP phosphoribosyltransferase: hisG (HWQ15_23005).
2. 1-(5-Phospho-D-ribosyl)-ATP <=> Phosphoribosyl-AMP. 1-(5-Phospho-D-ribosyl)-ATP + H2O <=> Phosphoribosyl-AMP + Diphosphate (R04035, EC 3.6.1.31). Catalysed by phosphoribosyl-AMP cyclohydrolase / phosphoribosyl-ATP pyrophosphohydrolase: HWQ15_23040.
3. Phosphoribosyl-AMP <=> 5-(5-Phospho-D-ribosylaminoformimino)-1-(5-phosphoribosyl)-imidazole-4-carboxamide. Phosphoribosyl-AMP + H2O <=> 5-(5-Phospho-D-ribosylaminoformimino)-1-(5-phosphoribosyl)-imidazole-4-carboxamide (R04037, EC 3.5.4.19). Catalysed by phosphoribosyl-AMP cyclohydrolase / phosphoribosyl-ATP pyrophosphohydrolase: HWQ15_23040.
4. 5-(5-Phospho-D-ribosylaminoformimino)-1-(5-phosphoribosyl)-imidazole-4-carboxamide <=> N-(5'-Phospho-D-1'-ribulosylformimino)-5-amino-1-(5''-phospho-D-ribosyl)-4-imidazolecarboxamide (R04640, EC 5.3.1.16). Catalysed by phosphoribosylformimino-5-aminoimidazole carboxamide ribotide isomerase: hisA (HWQ15_23030).
5. N-(5'-Phospho-D-1'-ribulosylformimino)-5-amino-1-(5''-phospho-D-ribosyl)-4-imidazolecarboxamide <=> D-erythro-1-(Imidazol-4-yl)glycerol 3-phosphate. N-(5'-Phospho-D-1'-ribulosylformimino)-5-amino-1-(5''-phospho-D-ribosyl)-4-imidazolecarboxamide + L-Glutamine <=> D-erythro-1-(Imidazol-4-yl)glycerol 3-phosphate + 1-(5'-Phosphoribosyl)-5-amino-4-imidazolecarboxamide + L-Glutamate (R04558, EC 4.3.2.10). Catalysed by imidazole glycerol-phosphate synthase subunit HisF: hisF (HWQ15_23035); imidazole glycerol-phosphate synthase subunit HisH: hisH (HWQ15_23025).
6. D-erythro-1-(Imidazol-4-yl)glycerol 3-phosphate <=> 3-(Imidazol-4-yl)-2-oxopropyl phosphate. D-erythro-1-(Imidazol-4-yl)glycerol 3-phosphate <=> 3-(Imidazol-4-yl)-2-oxopropyl phosphate + H2O (R03457, EC 4.2.1.19). Catalysed by imidazoleglycerol-phosphate dehydratase / histidinol-phosphatase: hisB (HWQ15_23020).
7. 3-(Imidazol-4-yl)-2-oxopropyl phosphate <=> L-Histidinol phosphate. L-Histidinol phosphate + 2-Oxoglutarate <=> 3-(Imidazol-4-yl)-2-oxopropyl phosphate + L-Glutamate (R03243, EC 2.6.1.9). Catalysed by histidinol-phosphate aminotransferase: hisC (HWQ15_23015).
8. L-Histidinol phosphate <=> L-Histidinol. L-Histidinol phosphate + H2O <=> L-Histidinol + Orthophosphate (R03013, EC 3.1.3.15). Catalysed by imidazoleglycerol-phosphate dehydratase / histidinol-phosphatase: hisB.
9. L-Histidinol <=> L-Histidinal. L-Histidinol + NAD+ <=> L-Histidinal + NADH + H+ (R03012, EC 1.1.1.23). Catalysed by histidinol dehydrogenase: hisD (HWQ15_23010).
10. L-Histidinal <=> L-Histidine. L-Histidinal + H2O + NAD+ <=> L-Histidine + NADH + H+ (R01163, EC 1.1.1.23). Catalysed by histidinol dehydrogenase: hisD.

Reaction sequence 4:
1. GTP <=> 2,5-Diamino-6-(5-phospho-D-ribosylamino)pyrimidin-4(3H)-one. GTP + 4 H2O <=> Formate + 2,5-Diamino-6-(5-phospho-D-ribosylamino)pyrimidin-4(3H)-one + 2 Orthophosphate (R00425, EC 3.5.4.25). Catalysed by GTP cyclohydrolase II: ribA (HWQ15_20850).
2. 2,5-Diamino-6-(5-phospho-D-ribosylamino)pyrimidin-4(3H)-one <=> 5-Amino-6-(5'-phosphoribosylamino)uracil. 2,5-Diamino-6-(5-phospho-D-ribosylamino)pyrimidin-4(3H)-one + H2O <=> 5-Amino-6-(5'-phosphoribosylamino)uracil + Ammonia (R03459, EC 3.5.4.26). Catalysed by diaminohydroxyphosphoribosylaminopyrimidine deaminase / 5-amino-6-(5-phosphoribosylamino)uracil reductase: ribD (HWQ15_13340).
3. 5-Amino-6-(5'-phosphoribosylamino)uracil <=> 5-Amino-6-(5'-phospho-D-ribitylamino)uracil. 5-Amino-6-(5'-phospho-D-ribitylamino)uracil + NADP+ <=> 5-Amino-6-(5'-phosphoribosylamino)uracil + NADPH + H+ (R03458, EC 1.1.1.193). Catalysed by diaminohydroxyphosphoribosylaminopyrimidine deaminase / 5-amino-6-(5-phosphoribosylamino)uracil reductase: ribD.
4. 5-Amino-6-(5'-phospho-D-ribitylamino)uracil <=> 5-Amino-6-(1-D-ribitylamino)uracil. 5-Amino-6-(5'-phospho-D-ribitylamino)uracil + H2O <=> 5-Amino-6-(1-D-ribitylamino)uracil + Orthophosphate (R07280, EC 3.1.3.104). Catalysed by FMN hydrolase / 5-amino-6-(5-phospho-D-ribitylamino)uracil phosphatase: HWQ15_15505; FMN hydrolase / 5-amino-6-(5-phospho-D-ribitylamino)uracil phosphatase: yigB (HWQ15_09275).
5. New starting compound: D-Ribulose 5-phosphate <=> L-3,4-Dihydroxybutan-2-one 4-phosphate. D-Ribulose 5-phosphate <=> L-3,4-Dihydroxybutan-2-one 4-phosphate + Formate (R07281, EC 4.1.99.12). Catalysed by 3,4-dihydroxy 2-butanone 4-phosphate synthase: ribB (HWQ15_04600).
6. 5-Amino-6-(1-D-ribitylamino)uracil + L-3,4-Dihydroxybutan-2-one 4-phosphate <=> 6,7-Dimethyl-8-(D-ribityl)lumazine. 5-Amino-6-(1-D-ribitylamino)uracil + L-3,4-Dihydroxybutan-2-one 4-phosphate <=> 6,7-Dimethyl-8-(D-ribityl)lumazine + 2 H2O + Orthophosphate (R04457, EC 2.5.1.78). Catalysed by 6,7-dimethyl-8-ribityllumazine synthase: ribE (HWQ15_13345).
7. 6,7-Dimethyl-8-(D-ribityl)lumazine <=> Riboflavin. 2 6,7-Dimethyl-8-(D-ribityl)lumazine <=> Riboflavin + 5-Amino-6-(1-D-ribitylamino)uracil (R00066, EC 2.5.1.9). Catalysed by riboflavin synthase: HWQ15_17770.
8. Riboflavin <=> FMN. ATP + Riboflavin <=> ADP + FMN (R00549, EC 2.7.1.26). Catalysed by riboflavin kinase / FMN adenylyltransferase: ribF (HWQ15_11825).
9. FMN <=> FAD. ATP + FMN <=> Diphosphate + FAD (R00161, EC 2.7.7.2). Catalysed by riboflavin kinase / FMN adenylyltransferase: ribF.

Reaction sequence 5:
1. Chorismate <=> Isochorismate (R01717, EC 5.4.4.2). Catalysed by isochorismate synthase: entC (HWQ15_14280); menaquinone-specific isochorismate synthase: menF (HWQ15_00780).
2. Isochorismate <=> 2-Succinyl-5-enolpyruvyl-6-hydroxy-3-cyclohexene-1-carboxylate. Isochorismate + 2-Oxoglutarate <=> 2-Succinyl-5-enolpyruvyl-6-hydroxy-3-cyclohexene-1-carboxylate + CO2 (R08165, EC 2.2.1.9). Catalysed by 2-succinyl-5-enolpyruvyl-6-hydroxy-3-cyclohexene-1-carboxylate synthase: menD (HWQ15_00775).
3. 2-Succinyl-5-enolpyruvyl-6-hydroxy-3-cyclohexene-1-carboxylate <=> (1R,6R)-6-Hydroxy-2-succinylcyclohexa-2,4-diene-1-carboxylate. 2-Succinyl-5-enolpyruvyl-6-hydroxy-3-cyclohexene-1-carboxylate <=> (1R,6R)-6-Hydroxy-2-succinylcyclohexa-2,4-diene-1-carboxylate + Pyruvate (R08166, EC 4.2.99.20). Catalysed by 2-succinyl-6-hydroxy-2,4-cyclohexadiene-1-carboxylate synthase: menH (HWQ15_00770).
4. (1R,6R)-6-Hydroxy-2-succinylcyclohexa-2,4-diene-1-carboxylate <=> 2-Succinylbenzoate. 2-Succinylbenzoate + H2O <=> (1R,6R)-6-Hydroxy-2-succinylcyclohexa-2,4-diene-1-carboxylate (R04031, EC 4.2.1.113). Catalysed by o-succinylbenzoate synthase: menC (HWQ15_00760).
5. 2-Succinylbenzoate <=> 2-Succinylbenzoyl-CoA. ATP + 2-Succinylbenzoate + CoA <=> AMP + Diphosphate + 2-Succinylbenzoyl-CoA (R04030, EC 6.2.1.26). Catalysed by o-succinylbenzoate---CoA ligase: menE (HWQ15_00755).
6. 2-Succinylbenzoyl-CoA <=> 1,4-Dihydroxy-2-naphthoyl-CoA. 2-Succinylbenzoyl-CoA <=> 1,4-Dihydroxy-2-naphthoyl-CoA + H2O (R07263, EC 4.1.3.36). Catalysed by naphthoate synthase: menB (HWQ15_00765).
7. 1,4-Dihydroxy-2-naphthoyl-CoA <=> 1,4-Dihydroxy-2-naphthoate. 1,4-Dihydroxy-2-naphthoyl-CoA + H2O <=> 1,4-Dihydroxy-2-naphthoate + CoA (R07262, EC 3.1.2.28). Catalysed by 1,4-dihydroxy-2-naphthoyl-CoA hydrolase: menI (HWQ15_17450).
8. 1,4-Dihydroxy-2-naphthoate + all-trans-Polyprenyl diphosphate <=> Demethylmenaquinol. all-trans-Polyprenyl diphosphate + 1,4-Dihydroxy-2-naphthoate <=> Demethylmenaquinol + Diphosphate + CO2 (R10757, EC 2.5.1.74). Catalysed by 1,4-dihydroxy-2-naphthoate polyprenyltransferase: menA (HWQ15_07570).
9. Demethylmenaquinol <=> Menaquinol. Demethylmenaquinol + S-Adenosyl-L-methionine <=> Menaquinol + S-Adenosyl-L-homocysteine (R09736, EC 2.1.1.163). Catalysed by demethylmenaquinone methyltransferase / 2-methoxy-6-polyprenyl-1,4-benzoquinol methylase: ubiE (HWQ15_09360).

Reaction sequence 6:
1. Chorismate <=> 4-Hydroxybenzoate. 4-Hydroxybenzoate + Pyruvate <=> Chorismate (R01302, EC 4.1.3.40). Catalysed by chorismate lyase: ubiC (HWQ15_09820).
2. 4-Hydroxybenzoate + all-trans-Polyprenyl diphosphate <=> 4-Hydroxy-3-polyprenylbenzoate. all-trans-Polyprenyl diphosphate + 4-Hydroxybenzoate <=> 4-Hydroxy-3-polyprenylbenzoate + Diphosphate (R05000, EC 2.5.1.39). Catalysed by 4-hydroxybenzoate polyprenyltransferase: ubiA (HWQ15_09825).
3. 4-Hydroxy-3-polyprenylbenzoate <=> 2-Polyprenylphenol. 2-Polyprenylphenol + CO2 <=> 4-Hydroxy-3-polyprenylbenzoate (R04985, EC 4.1.1.98). Catalysed by 4-hydroxy-3-polyprenylbenzoate decarboxylase: ubiD (HWQ15_09400); flavin prenyltransferase: HWQ15_01025, HWQ15_03160.
4. 2-Polyprenylphenol <=> 2-Polyprenyl-6-hydroxyphenol. 2-Polyprenylphenol + NADPH + H+ + Oxygen <=> 2-Polyprenyl-6-hydroxyphenol + NADP+ + H2O (R08768, EC 1.14.13.240). Catalysed by 2-polyprenylphenol 6-hydroxylase: ubiI (HWQ15_03920).
5. 2-Polyprenyl-6-hydroxyphenol <=> 2-Polyprenyl-6-methoxyphenol. 2-Polyprenyl-6-hydroxyphenol + S-Adenosyl-L-methionine <=> 2-Polyprenyl-6-methoxyphenol + S-Adenosyl-L-homocysteine (R08769, EC 2.1.1.222). Catalysed by 2-polyprenyl-6-hydroxyphenyl methylase / 3-demethylubiquinone-9 3-methyltransferase: ubiG (HWQ15_00675).
6. 2-Polyprenyl-6-methoxyphenol <=> 2-Methoxy-6-all-trans-polyprenyl-1,4-benzoquinol. 2-Polyprenyl-6-methoxyphenol + Oxygen <=> 2-Methoxy-6-all-trans-polyprenyl-1,4-benzoquinol + H2O (R12658, EC 1.14.13.-). Catalysed by 2-octaprenyl-6-methoxyphenol hydroxylase: ubiH (HWQ15_03925).
7. 2-Methoxy-6-all-trans-polyprenyl-1,4-benzoquinol <=> 5-Methoxy-2-methyl-3-(all-trans-polyprenyl)benzene-1,4-diol. S-Adenosyl-L-methionine + 2-Methoxy-6-all-trans-polyprenyl-1,4-benzoquinol <=> S-Adenosyl-L-homocysteine + 5-Methoxy-2-methyl-3-(all-trans-polyprenyl)benzene-1,4-diol (R09737, EC 2.1.1.201). Catalysed by demethylmenaquinone methyltransferase / 2-methoxy-6-polyprenyl-1,4-benzoquinol methylase: ubiE.
8. 5-Methoxy-2-methyl-3-(all-trans-polyprenyl)benzene-1,4-diol <=> 3-Demethylubiquinol. 5-Methoxy-2-methyl-3-(all-trans-polyprenyl)benzene-1,4-diol + Reduced acceptor + Oxygen <=> 3-Demethylubiquinol + Acceptor + H2O (R12067, EC 1.14.99.60). Catalysed by 3-demethoxyubiquinol 3-hydroxylase: ubiF (HWQ15_14645).
9. 3-Demethylubiquinol <=> Ubiquinol. S-Adenosyl-L-methionine + 3-Demethylubiquinol <=> S-Adenosyl-L-homocysteine + Ubiquinol (R12657, EC 2.1.1.64). Catalysed by 2-polyprenyl-6-hydroxyphenyl methylase / 3-demethylubiquinone-9 3-methyltransferase: ubiG.

Reaction sequence 7:
1. D-Glyceraldehyde 3-phosphate + Pyruvate <=> 1-Deoxy-D-xylulose 5-phosphate. Pyruvate + D-Glyceraldehyde 3-phosphate <=> 1-Deoxy-D-xylulose 5-phosphate + CO2 (R05636, EC 2.2.1.7). Catalysed by 1-deoxy-D-xylulose-5-phosphate synthase: dxs (HWQ15_13365).
2. 1-Deoxy-D-xylulose 5-phosphate <=> 2-C-Methyl-D-erythritol 4-phosphate. 2-C-Methyl-D-erythritol 4-phosphate + NADP+ <=> 1-Deoxy-D-xylulose 5-phosphate + NADPH + H+ (R05688, EC 1.1.1.267). Catalysed by 1-deoxy-D-xylulose-5-phosphate reductoisomerase: ispC (HWQ15_12500).
3. 2-C-Methyl-D-erythritol 4-phosphate <=> 4-(Cytidine 5'-diphospho)-2-C-methyl-D-erythritol. 2-C-Methyl-D-erythritol 4-phosphate + CTP <=> 4-(Cytidine 5'-diphospho)-2-C-methyl-D-erythritol + Diphosphate (R05633, EC 2.7.7.60). Catalysed by 2-C-methyl-D-erythritol 4-phosphate cytidylyltransferase: ispD (HWQ15_03215).
4. 4-(Cytidine 5'-diphospho)-2-C-methyl-D-erythritol <=> 2-Phospho-4-(cytidine 5'-diphospho)-2-C-methyl-D-erythritol. 4-(Cytidine 5'-diphospho)-2-C-methyl-D-erythritol + ATP <=> 2-Phospho-4-(cytidine 5'-diphospho)-2-C-methyl-D-erythritol + ADP (R05634, EC 2.7.1.148). Catalysed by 4-diphosphocytidyl-2-C-methyl-D-erythritol kinase: ispE (HWQ15_21240).
5. 2-Phospho-4-(cytidine 5'-diphospho)-2-C-methyl-D-erythritol <=> 2-C-Methyl-D-erythritol 2,4-cyclodiphosphate. 2-Phospho-4-(cytidine 5'-diphospho)-2-C-methyl-D-erythritol <=> 2-C-Methyl-D-erythritol 2,4-cyclodiphosphate + CMP (R05637, EC 4.6.1.12). Catalysed by 2-C-methyl-D-erythritol 2,4-cyclodiphosphate synthase: ispF (HWQ15_03210).
6. 2-C-Methyl-D-erythritol 2,4-cyclodiphosphate <=> 1-Hydroxy-2-methyl-2-butenyl 4-diphosphate. 2-C-Methyl-D-erythritol 2,4-cyclodiphosphate + 2 Reduced ferredoxin <=> 1-Hydroxy-2-methyl-2-butenyl 4-diphosphate + H2O + 2 Oxidized ferredoxin (R08689, EC 1.17.7.1). Catalysed by (E)-4-hydroxy-3-methylbut-2-enyl-diphosphate synthase: ispG (HWQ15_02020). Alternatively: 1-Hydroxy-2-methyl-2-butenyl 4-diphosphate + H2O + Oxidized flavodoxin <=> 2-C-Methyl-D-erythritol 2,4-cyclodiphosphate + Reduced flavodoxin (R10859, EC 1.17.7.3). Catalysed by (E)-4-hydroxy-3-methylbut-2-enyl-diphosphate synthase: ispG.
7. 1-Hydroxy-2-methyl-2-butenyl 4-diphosphate <=> Isopentenyl diphosphate. 1-Hydroxy-2-methyl-2-butenyl 4-diphosphate + 2 Reduced ferredoxin + 2 H+ <=> Isopentenyl diphosphate + 2 Oxidized ferredoxin + H2O (R05884, EC 1.17.7.4). Catalysed by 4-hydroxy-3-methylbut-2-en-1-yl diphosphate reductase: ispH (HWQ15_11845).
8. Isopentenyl diphosphate <=> Dimethylallyl diphosphate (R01123, EC 5.3.3.2). Catalysed by isopentenyl-diphosphate Delta-isomerase: idi (HWQ15_03815).

Reaction sequence 8:
1. L-Glutamyl-tRNA(Glu) <=> (S)-4-Amino-5-oxopentanoate. Reaction R04109 (hemA), as in step 2 of reaction sequence 1.
2. (S)-4-Amino-5-oxopentanoate <=> 5-Aminolevulinate. Reaction R02272 (hemL), as in step 3 of reaction sequence 1.
3. 5-Aminolevulinate <=> Porphobilinogen. Reaction R00036 (hemB), as in step 4 of reaction sequence 1.
4. Porphobilinogen <=> Hydroxymethylbilane. Reaction R00084 (hemC), as in step 5 of reaction sequence 1.
5. Hydroxymethylbilane <=> Uroporphyrinogen III. Reaction R03165 (hemD), as in step 6 of reaction sequence 1.
6. Uroporphyrinogen III <=> Precorrin 2. 2 S-Adenosyl-L-methionine + Uroporphyrinogen III <=> 2 S-Adenosyl-L-homocysteine + Precorrin 2 (R03194, EC 2.1.1.107). Catalysed by uroporphyrin-III C-methyltransferase / precorrin-2 dehydrogenase / sirohydrochlorin ferrochelatase: cobA (HWQ15_03245), cobA (HWQ15_06195); uroporphyrin-III C-methyltransferase: hemX (HWQ15_09230).
7. Precorrin 2 <=> Sirohydrochlorin. Precorrin 2 + NAD+ <=> Sirohydrochlorin + NADH + H+ (R03947, EC 1.3.1.76). Catalysed by uroporphyrin-III C-methyltransferase / precorrin-2 dehydrogenase / sirohydrochlorin ferrochelatase: cobA.
8. Sirohydrochlorin <=> Siroheme. Siroheme + 2 H+ <=> Fe2+ + Sirohydrochlorin (R02864, EC 4.99.1.4). Catalysed by uroporphyrin-III C-methyltransferase / precorrin-2 dehydrogenase / sirohydrochlorin ferrochelatase: cobA.

Reaction sequence 9:
1. Chorismate <=> 4-Hydroxybenzoate. Reaction R01302 (ubiC), as in step 1 of reaction sequence 6.
2. 4-Hydroxybenzoate + all-trans-Polyprenyl diphosphate <=> 4-Hydroxy-3-polyprenylbenzoate. Reaction R05000 (ubiA), as in step 2 of reaction sequence 6.
3. 4-Hydroxy-3-polyprenylbenzoate <=> 2-Polyprenylphenol. Reaction R04985 (ubiD, HWQ15_01025, HWQ15_03160), as in step 3 of reaction sequence 6.
4. 2-Polyprenylphenol <=> 2-Polyprenyl-6-hydroxyphenol. 2-Polyprenylphenol + Prephenate + Acceptor <=> 2-Polyprenyl-6-hydroxyphenol + Phenylpyruvate + CO2 + Reduced acceptor (R13439, EC 1.97.1.15). Catalysed by 2-(all-trans-polyprenyl)phenol 6-hydroxylase (prephenate) UbiU: HWQ15_05165; 2-(all-trans-polyprenyl)phenol 6-hydroxylase (prephenate) UbiV: HWQ15_05170.
5. 2-Polyprenyl-6-hydroxyphenol <=> 2-Polyprenyl-6-methoxyphenol. Reaction R08769 (ubiG), as in step 5 of reaction sequence 6.
6. 2-Polyprenyl-6-methoxyphenol <=> 2-Methoxy-6-all-trans-polyprenyl-1,4-benzoquinol. 2-Polyprenyl-6-methoxyphenol + Prephenate + Acceptor <=> 2-Methoxy-6-all-trans-polyprenyl-1,4-benzoquinol + Phenylpyruvate + CO2 + Reduced acceptor (R13440, EC 1.97.1.15). Catalysed by 2-(all-trans-polyprenyl)phenol 6-hydroxylase (prephenate) UbiU: HWQ15_05165; 2-(all-trans-polyprenyl)phenol 6-hydroxylase (prephenate) UbiV: HWQ15_05170.
7. 2-Methoxy-6-all-trans-polyprenyl-1,4-benzoquinol <=> 5-Methoxy-2-methyl-3-(all-trans-polyprenyl)benzene-1,4-diol. Reaction R09737 (ubiE), as in step 7 of reaction sequence 6.
8. 5-Methoxy-2-methyl-3-(all-trans-polyprenyl)benzene-1,4-diol <=> 3-Demethylubiquinol. 5-Methoxy-2-methyl-3-(all-trans-polyprenyl)benzene-1,4-diol + Prephenate + Acceptor <=> 3-Demethylubiquinol + Phenylpyruvate + CO2 + Reduced acceptor (R13441, EC 1.97.1.15). Catalysed by 2-(all-trans-polyprenyl)phenol 6-hydroxylase (prephenate) UbiU: HWQ15_05165; 2-(all-trans-polyprenyl)phenol 6-hydroxylase (prephenate) UbiV: HWQ15_05170.
9. 3-Demethylubiquinol <=> Ubiquinol. Reaction R12657 (ubiG), as in step 9 of reaction sequence 6.

Reaction sequence 10:
1. Phosphoenolpyruvate + D-Erythrose 4-phosphate <=> 2-Dehydro-3-deoxy-D-arabino-heptonate 7-phosphate. Phosphoenolpyruvate + D-Erythrose 4-phosphate + H2O <=> 2-Dehydro-3-deoxy-D-arabino-heptonate 7-phosphate + Orthophosphate (R01826, EC 2.5.1.54). Catalysed by 3-deoxy-7-phosphoheptulonate synthase: aroF (HWQ15_02430), aroG (HWQ15_15005), aroH (HWQ15_17405).
2. 2-Dehydro-3-deoxy-D-arabino-heptonate 7-phosphate <=> 3-Dehydroquinate. 2-Dehydro-3-deoxy-D-arabino-heptonate 7-phosphate <=> 3-Dehydroquinate + Orthophosphate (R03083, EC 4.2.3.4). Catalysed by 3-dehydroquinate synthase: aroB (HWQ15_06230).
3. 3-Dehydroquinate <=> 3-Dehydroshikimate. 3-Dehydroquinate <=> 3-Dehydroshikimate + H2O (R03084, EC 4.2.1.10). Catalysed by 3-dehydroquinate dehydratase II: aroQ (HWQ15_05675).
4. 3-Dehydroshikimate <=> Shikimate. Shikimate + NADP+ <=> 3-Dehydroshikimate + NADPH + H+ (R02413, EC 1.1.1.25). Catalysed by shikimate dehydrogenase: aroE (HWQ15_05790).
5. Shikimate <=> Shikimate 3-phosphate. ATP + Shikimate <=> ADP + Shikimate 3-phosphate (R02412, EC 2.7.1.71). Catalysed by shikimate kinase: aroK (HWQ15_06235), aroL (HWQ15_13210).
6. Shikimate 3-phosphate <=> 5-O-(1-Carboxyvinyl)-3-phosphoshikimate. Phosphoenolpyruvate + Shikimate 3-phosphate <=> Orthophosphate + 5-O-(1-Carboxyvinyl)-3-phosphoshikimate (R03460, EC 2.5.1.19). Catalysed by 3-phosphoshikimate 1-carboxyvinyltransferase: aroA (HWQ15_15930).
7. 5-O-(1-Carboxyvinyl)-3-phosphoshikimate <=> Chorismate. 5-O-(1-Carboxyvinyl)-3-phosphoshikimate <=> Chorismate + Orthophosphate (R01714, EC 4.2.3.5). Catalysed by chorismate synthase: aroC (HWQ15_01115).

Reaction sequence 11:
1. Chorismate <=> Anthranilate. Chorismate + Ammonia <=> Anthranilate + Pyruvate + H2O (R00985, EC 4.1.3.27). Catalysed by anthranilate synthase component I: HWQ15_20920; anthranilate synthase/phosphoribosyltransferase: trpD (HWQ15_20925). Alternatively: Chorismate + L-Glutamine <=> Anthranilate + Pyruvate + L-Glutamate (R00986, EC 4.1.3.27). Catalysed by anthranilate synthase component I: HWQ15_20920; anthranilate synthase/phosphoribosyltransferase: trpD.
2. Anthranilate <=> N-(5-Phospho-D-ribosyl)anthranilate. N-(5-Phospho-D-ribosyl)anthranilate + Diphosphate <=> Anthranilate + 5-Phospho-alpha-D-ribose 1-diphosphate (R01073, EC 2.4.2.18). Catalysed by anthranilate synthase/phosphoribosyltransferase: trpD.
3. N-(5-Phospho-D-ribosyl)anthranilate <=> 1-(2-Carboxyphenylamino)-1-deoxy-D-ribulose 5-phosphate (R03509, EC 5.3.1.24). Catalysed by indole-3-glycerol phosphate synthase / phosphoribosylanthranilate isomerase: trpCF (HWQ15_20930).
4. 1-(2-Carboxyphenylamino)-1-deoxy-D-ribulose 5-phosphate <=> Indoleglycerol phosphate. 1-(2-Carboxyphenylamino)-1-deoxy-D-ribulose 5-phosphate <=> Indoleglycerol phosphate + CO2 + H2O (R03508, EC 4.1.1.48). Catalysed by indole-3-glycerol phosphate synthase / phosphoribosylanthranilate isomerase: trpCF.
5. Indoleglycerol phosphate <=> L-Tryptophan. L-Serine + Indoleglycerol phosphate <=> L-Tryptophan + D-Glyceraldehyde 3-phosphate + H2O (R02722, EC 4.2.1.20). Catalysed by tryptophan synthase alpha chain: trpA (HWQ15_20940); tryptophan synthase beta chain: trpB (HWQ15_20935).

Reaction sequence 12:
1. Acetyl-CoA + Oxaloacetate <=> Citrate. Citrate + CoA <=> Acetyl-CoA + H2O + Oxaloacetate (R00351, EC 2.3.3.1). Catalysed by citrate synthase: HWQ15_14845.
2. Citrate <=> cis-Aconitate. Citrate <=> cis-Aconitate + H2O (R01325, EC 4.2.1.3). Catalysed by aconitate hydratase 2 / 2-methylisocitrate dehydratase: acnB (HWQ15_12235); aconitate hydratase A / 2-methylisocitrate dehydratase: acnA (HWQ15_20855).
3. cis-Aconitate <=> Isocitrate. Isocitrate <=> cis-Aconitate + H2O (R01900, EC 4.2.1.3). Catalysed by aconitate hydratase 2 / 2-methylisocitrate dehydratase: acnB; aconitate hydratase A / 2-methylisocitrate dehydratase: acnA.
4. Isocitrate <=> Glyoxylate. Isocitrate <=> Succinate + Glyoxylate (R00479, EC 4.1.3.1). Catalysed by isocitrate/methylisocitrate lyase: aceA (HWQ15_09705).
5. Acetyl-CoA + Glyoxylate <=> (S)-Malate. (S)-Malate + CoA <=> Acetyl-CoA + H2O + Glyoxylate (R00472, EC 2.3.3.9). Catalysed by malate synthase: aceB (HWQ15_09700).
6. (S)-Malate <=> Oxaloacetate. (S)-Malate + NAD+ <=> Oxaloacetate + NADH + H+ (R00342, EC 1.1.1.37). Catalysed by malate dehydrogenase: mdh (HWQ15_05575).

Reaction sequence 13:
1. L-Aspartate <=> 4-Phospho-L-aspartate. ATP + L-Aspartate <=> ADP + 4-Phospho-L-aspartate (R00480, EC 2.7.2.4). Catalysed by aspartate kinase: lysC (HWQ15_09755); bifunctional aspartokinase / homoserine dehydrogenase 1: thrA (HWQ15_11745); bifunctional aspartokinase / homoserine dehydrogenase 2: HWQ15_07525.
2. 4-Phospho-L-aspartate <=> L-Aspartate 4-semialdehyde. L-Aspartate 4-semialdehyde + Orthophosphate + NADP+ <=> 4-Phospho-L-aspartate + NADPH + H+ (R02291, EC 1.2.1.11). Catalysed by aspartate-semialdehyde dehydrogenase: asd (HWQ15_06420).
3. L-Aspartate 4-semialdehyde <=> L-Homoserine. L-Homoserine + NAD+ <=> L-Aspartate 4-semialdehyde + NADH + H+ (R01773, EC 1.1.1.3). Catalysed by bifunctional aspartokinase / homoserine dehydrogenase 1: thrA; bifunctional aspartokinase / homoserine dehydrogenase 2: HWQ15_07525. Alternatively: L-Homoserine + NADP+ <=> L-Aspartate 4-semialdehyde + NADPH + H+ (R01775, EC 1.1.1.3). Catalysed by bifunctional aspartokinase / homoserine dehydrogenase 1: thrA; bifunctional aspartokinase / homoserine dehydrogenase 2: HWQ15_07525.
4. L-Homoserine <=> O-Phospho-L-homoserine. ATP + L-Homoserine <=> ADP + O-Phospho-L-homoserine (R01771, EC 2.7.1.39). Catalysed by homoserine kinase: thrB (HWQ15_11750).
5. O-Phospho-L-homoserine <=> L-Threonine. O-Phospho-L-homoserine + H2O <=> L-Threonine + Orthophosphate (R01466, EC 4.2.3.1). Catalysed by threonine synthase: thrC (HWQ15_11755).

Reaction sequence 14:
1. D-Glucose 1-phosphate <=> ADP-glucose. ATP + D-Glucose 1-phosphate <=> Diphosphate + ADP-glucose (R00948, EC 2.7.7.27). Catalysed by glucose-1-phosphate adenylyltransferase: glgC (HWQ15_06405).
2. ADP-glucose <=> Amylose. ADP-glucose + Amylose <=> ADP + Amylose (R02421, EC 2.4.1.21). Catalysed by starch synthase: glgA (HWQ15_06400).
3. Amylose <=> Starch (R02110, EC 2.4.1.18). Catalysed by 1,4-alpha-glucan branching enzyme: glgB (HWQ15_06415).
4. Starch <=> Maltodextrin. Starch + n H2O <=> (n+1) Maltodextrin (R11261, EC 3.2.1.68). Catalysed by isoamylase: glgX (HWQ15_19660).
5. Maltodextrin <=> 1-alpha-D-[(1->4)-alpha-D-Glucosyl](n-1)-alpha-D-glucopyranoside (R01824, EC 5.4.99.15). Catalysed by (1->4)-alpha-D-glucan 1-alpha-D-glucosylmutase: treY (HWQ15_19665).
6. 1-alpha-D-[(1->4)-alpha-D-Glucosyl](n-1)-alpha-D-glucopyranoside <=> alpha,alpha-Trehalose. 1-alpha-D-[(1->4)-alpha-D-Glucosyl](n-1)-alpha-D-glucopyranoside + H2O <=> alpha,alpha-Trehalose + Maltodextrin (R11256, EC 3.2.1.141). Catalysed by maltooligosyltrehalose trehalohydrolase: treZ (HWQ15_19670).

The pathway described above: Biosynthesis of secondary metabolites - Enterobacter sp. DSM 30060
KEGG pathway ens01110
Class: Pathway map
